Galactose metabolism in Staphylococcus aureus subsp aureus IS 122
Subsystem of AGORA2 Staphylococcus aureus subsp aureus IS 122, a genome-scale metabolic model of Staphylococcus aureus subsp aureus IS 122, version 2.01. It holds 9 reactions and 8 genes.

- H2O + Lactose 6-phosphate <-> 6-Phospho-D-galactose + D-glucose in the cytosol. 6-phospho-beta-galactosidase (EC 3.2.1.85), no gene assigned.
- H2O + Lactose 6-phosphate <-> 6-Phospho-D-galactose + beta D-glucose in the cytosol. 6-phospho-beta-galactosidase (EC 3.2.1.85), encoded by IS122_RS14725. MetaNetX MNXR59466.
- 6-Phospho-D-galactose <-> D-Tagatose 6-phosphate in the cytosol. galactose-6-phosphate isomerase (EC 5.3.1.26), encoded by IS122_RS18550 or IS122_RS18545. MetaNetX MNXR55526.
- Galactitol 1-phosphate + NAD+ <-> H+ + NADH + D-Tagatose 6-phosphate in the cytosol. Galactitol-1-phosphate dehydrogenase (EC 1.1.1.251), encoded by IS122_RS11325. MetaNetX MNXR2713.
- ATP + D-Galactose -> ADP + D-galactopyranose 1-phosphate + H+ in the cytosol. Galactokinase (EC 2.7.1.6), no gene assigned. MetaNetX MNXR32659.
- D-galactopyranose 1-phosphate + UDPglucose <-> D-Glucose 1-phosphate + UDP-D-galactose(2-) in the cytosol. UDPglucose-Hexose-1-Phosphate Uridylyltransferase (EC 2.7.7.12), no gene assigned. KEGG R00955; MetaNetX MNXR105090.
- D-Glucose 1-phosphate + H+ + UTP <-> Diphosphate + UDPglucose in the cytosol. UTP-Glucose-1-Phosphate Uridylyltransferase (EC 2.7.7.9), encoded by IS122_RS13615. MetaNetX MNXR69105.
- UDPglucose <-> UDP-D-galactose(2-) in the cytosol. UDPglucose 4-Epimerase (EC 5.1.3.2), encoded by IS122_RS14550 or IS122_RS14375. KEGG R00291; MetaNetX MNXR105057.
- D-Tagatose 1,6-biphosphate <-> Dihydroxyacetone phosphate + Glyceraldehyde 3-phosphate in the cytosol. Tagatose-bisphosphate aldolase (EC 4.1.2.40), encoded by IS122_RS14740. MetaNetX MNXR51075.